filtered-Reactions.tbl (DriesClose/Validation-PaRMMoSaHN): C4 photosynthetic carbon assimilation cycle, NAD-ME type
Organism: an organism or community that the file does not name
9 reactions and 3 genes.

reaction | equation | compartment | EC | gene rule | PMID
L-Alanine:2-oxoglutarate aminotransferase | 2-Oxoglutarate + L-Alanine <=> Pyruvate + L-Glutamate | cytosol | 2.6.1.2 | OCPOBL_02380 | -
ATP:pyruvate,phosphate phosphotransferase | Pyruvate + ATP + Phosphate => 2 H+ + AMP + PPi + Phosphoenolpyruvate | cytosol | 2.7.9.1 | OCPOBL_02705 | -
L-Aspartate:2-oxoglutarate aminotransferase | 2-Oxoglutarate + L-Aspartate <=> L-Glutamate + Oxaloacetate | cytosol | 2.6.1.1 | OCPOBL_04985 | -
L-Phenylalanine:2-oxoglutarate aminotransferase | 2-Oxoglutarate + L-Phenylalanine <=> L-Glutamate + Phenylpyruvate | cytosol | 2.6.1.1, 2.6.1.57, 2.6.1.27 | OCPOBL_04985 | -
L-Tyrosine:2-oxoglutarate aminotransferase | 2-Oxoglutarate + L-Tyrosine <=> L-Glutamate + p-hydroxyphenylpyruvate | cytosol | 2.6.1.1 | OCPOBL_04985 | -
L-Cysteine:2-oxoglutarate aminotransferase | 2-Oxoglutarate + L-Cysteine <=> L-Glutamate + Mercaptopyruvate | cytosol | 2.6.1.1 | OCPOBL_04985 | -
L-Cysteate:2-oxoglutarate aminotransferase | 2-Oxoglutarate + L-Cysteate <=> L-Glutamate + 3-Sulfopyruvate | cytosol | 2.6.1.1 | OCPOBL_04985 | -
3-Sulfino-L-alanine:2-oxoglutarate aminotransferase | 2-Oxoglutarate + 3-Sulfinoalanine <=> L-Glutamate + 3-Sulfinopyruvate | cytosol | 2.6.1.1 | OCPOBL_04985 | -
L-erythro-4-Hydroxyglutamate:2-oxoglutarate aminotransferase | 2-Oxoglutarate + (2S,4R)-2-amino-4-hydroxypentanedioate <=> L-Glutamate + (2R)-2-hydroxy-4-oxopentanedioate | cytosol | 2.6.1.1 | OCPOBL_04985 | -